# Phospholipid Biosynthesis CL(14:0/18:0/14:0/18:0) (PW672053)

Organism: Lautropia mirabilis ATCC 51599
Category: Metabolic
Propagated by homology from PW001802

## Reactions among these elements
1. 2 PG(14:0/18:0) => Glycerol + CL(14:0/18:0/14:0/18:0); catalyst: cardiolipin synthase
2. PA(14:0/18:0) + Hydrogen Ion + Cytidine triphosphate => Pyrophosphate + CDP-DG(14:0/18:0); catalyst: Phosphatidate cytidylyltransferase
3. CDP-DG(14:0/18:0) + Glycerol 3-phosphate => PGP(14:0/18:0) + Hydrogen Ion + Cytidine monophosphate; catalyst: CDP-diacylglycerol--glycerol-3-phosphate 3-phosphatidyltransferase

## Proteins
Glycerol-3-phosphate dehydrogenase [NAD(P)+]; DNA polymerase I; Phosphatidate cytidylyltransferase; Cardiolipin synthase; Phosphatidylserine decarboxylase proenzyme; CDP-diacylglycerol--glycerol-3-phosphate 3-phosphatidyltransferase; Phosphatidylglycerophosphatase A; Pyruvate dehydrogenase

## Genes in the diagram
gpsA, polA, HMPREF0551_0151, cdsA, HMPREF0551_0447, psd, pgsA, HMPREF0551_0213, pgpA, HMPREF0551_1125

## Metabolites
acyl-[acp] ; a holo-[acyl-carrier protein]; Carbon dioxide; CDP-DG(14:0/18:0); CL(14:0/18:0/14:0/18:0); Coenzyme A; Cytidine monophosphate; Cytidine triphosphate; Dihydroxyacetone phosphate; Ethanolamine; Glycerol; Glycerol 3-phosphate; Hydrogen Ion; L-Serine; LysoPA(14:0/0:0); NADP; NADPH; PA(14:0/18:0); PE(14:0/18:0); PG(14:0/18:0); PGP(14:0/18:0); Phosphate; Protein; PS(14:0/18:0); Pyrophosphate; Stearoyl-CoA; Tetradecanoyl-CoA ; Water

## Description
Phospholipids are membrane components in E. coli. The major phospholipids of E. coli are phosphatidylethanolamine, phosphatidylglycerol, and cardiolipin. All phospholipids contain sn-glycerol-3-phosphate esterified with fatty acids at the sn-1 and sn-2 positions. The reaction starts from a glycerone phosphate (dihydroxyacetone phosphate) produced in glycolysis. The glycerone phosphate is transformed into an sn-glycerol 3-phosphate (glycerol 3 phosphate) by NADPH-driven glycerol-3-phosphate dehydrogenase. sn-Glycerol 3-phosphate is transformed to a 1-acyl-sn-glycerol 3-phosphate (lysophosphatidic acid). This can be achieved by an sn-glycerol-3-phosphate acyltransferase that interacts either with a long-chain acyl-CoA or with an acyl-[acp]. The 1-acyl-sn-glycerol 3-phosphate is transformed into a 1,2-diacyl-sn-glycerol 3-phosphate (phosphatidic acid) through a 1-acylglycerol-3-phosphate O-acyltransferase. This compound is then converted into a CPD-diacylglycerol through a CTP phosphatidate cytididyltransferase. CPD-diacylglycerol can be transformed either into an L-1-phosphatidylserine or an L-1-phosphatidylglycerol-phosphate through a phosphatidylserine synthase or a phosphatidylglycerophosphate synthase, respectively. The L-1-phosphatidylserine transforms into L-1-phosphatidylethanolamine through a phosphatidylserine decarboxylase. On the other hand, L-1-phosphatidylglycerol-phosphate gets transformed into an L-1-phosphatidyl-glycerol through a phosphatidylglycerophosphatase. These 2 products combine to produce a cardiolipin and an ethanolamine. The L-1 phosphatidyl-glycerol can also interact with cardiolipin synthase resulting in a glycerol and a cardiolipin.